Pathway: Phenylalanine, tyrosine and tryptophan biosynthesis - Brucella abortus S19
KEGG pathway bmc00400
Organism: Brucella abortus S19 (Prokaryotes > Bacteria > Alphaproteobacteria > Brucella)
Genes are placed on KEGG's reference pathway by orthology. The organism may not use every step.
Class: Metabolism > Amino acid metabolism

[Shikimate pathway, phosphoenolpyruvate + erythrose-4P => chorismate (module M00022, complete in this genome)]
1) Phosphoenolpyruvate + D-Erythrose 4-phosphate => 2-Dehydro-3-deoxy-D-arabino-heptonate 7-phosphate. Phosphoenolpyruvate + D-Erythrose 4-phosphate + H2O <=> 2-Dehydro-3-deoxy-D-arabino-heptonate 7-phosphate + Orthophosphate (R01826, EC 2.5.1.54). Catalysed by 3-deoxy-7-phosphoheptulonate synthase: BAbS19_I09570.
2) 2-Dehydro-3-deoxy-D-arabino-heptonate 7-phosphate => 3-Dehydroquinate. 2-Dehydro-3-deoxy-D-arabino-heptonate 7-phosphate <=> 3-Dehydroquinate + Orthophosphate (R03083, EC 4.2.3.4). Catalysed by 3-dehydroquinate synthase: BAbS19_I19000.
3) 3-Dehydroquinate <=> 3-Dehydroshikimate. 3-Dehydroquinate <=> 3-Dehydroshikimate + H2O (R03084, EC 4.2.1.10). Catalysed by 3-dehydroquinate dehydratase II: BAbS19_I08660.
4) 3-Dehydroshikimate <=> Shikimate. Shikimate + NADP+ <=> 3-Dehydroshikimate + NADPH + H+ (R02413, EC 1.1.1.25). Catalysed by shikimate dehydrogenase: BAbS19_I19380.
5) Shikimate => Shikimate 3-phosphate. ATP + Shikimate <=> ADP + Shikimate 3-phosphate (R02412, EC 2.7.1.71). Catalysed by shikimate kinase: BAbS19_I19010.
6) Shikimate 3-phosphate <=> 5-O-(1-Carboxyvinyl)-3-phosphoshikimate. Phosphoenolpyruvate + Shikimate 3-phosphate <=> Orthophosphate + 5-O-(1-Carboxyvinyl)-3-phosphoshikimate (R03460, EC 2.5.1.19). Catalysed by 3-phosphoshikimate 1-carboxyvinyltransferase: BAbS19_I00220.
7) 5-O-(1-Carboxyvinyl)-3-phosphoshikimate => Chorismate. 5-O-(1-Carboxyvinyl)-3-phosphoshikimate <=> Chorismate + Orthophosphate (R01714, EC 4.2.3.5). Catalysed by chorismate synthase: BAbS19_I04190.

[Tryptophan biosynthesis, chorismate => tryptophan (module M00023, complete in this genome)]
1) Chorismate => Anthranilate. Chorismate + Ammonia <=> Anthranilate + Pyruvate + H2O (R00985, EC 4.1.3.27). Catalysed by anthranilate synthase: BAbS19_I14830. Alternatively: Chorismate + L-Glutamine <=> Anthranilate + Pyruvate + L-Glutamate (R00986, EC 4.1.3.27). Catalysed by anthranilate synthase: BAbS19_I14830.
2) Anthranilate <=> N-(5-Phospho-D-ribosyl)anthranilate. N-(5-Phospho-D-ribosyl)anthranilate + Diphosphate <=> Anthranilate + 5-Phospho-alpha-D-ribose 1-diphosphate (R01073, EC 2.4.2.18). Catalysed by anthranilate phosphoribosyltransferase: BAbS19_I10800.
3) N-(5-Phospho-D-ribosyl)anthranilate <=> 1-(2-Carboxyphenylamino)-1-deoxy-D-ribulose 5-phosphate (R03509, EC 5.3.1.24). Catalysed by phosphoribosylanthranilate isomerase: BAbS19_I19760.
4) 1-(2-Carboxyphenylamino)-1-deoxy-D-ribulose 5-phosphate <=> Indoleglycerol phosphate. 1-(2-Carboxyphenylamino)-1-deoxy-D-ribulose 5-phosphate <=> Indoleglycerol phosphate + CO2 + H2O (R03508, EC 4.1.1.48). Catalysed by indole-3-glycerol phosphate synthase: BAbS19_I10810.
5) Indoleglycerol phosphate <=> L-Tryptophan. L-Serine + Indoleglycerol phosphate <=> L-Tryptophan + D-Glyceraldehyde 3-phosphate + H2O (R02722, EC 4.2.1.20). Catalysed by tryptophan synthase alpha chain: BAbS19_I19730; tryptophan synthase beta chain: BAbS19_I19750.

[Phenylalanine biosynthesis, chorismate => phenylpyruvate => phenylalanine (module M00024, partly present)]
1) Chorismate <=> Prephenate (R01715, EC 5.4.99.5). Catalysed by chorismate mutase: BAbS19_I17140.
2) Prephenate => Phenylpyruvate. Prephenate <=> Phenylpyruvate + H2O + CO2 (R01373, EC 4.2.1.51). Catalysed by prephenate dehydratase: BAbS19_I00330.
3) Phenylpyruvate <=> L-Phenylalanine. L-Phenylalanine + 2-Oxoglutarate <=> Phenylpyruvate + L-Glutamate (R00694, EC 2.6.1.1, 2.6.1.9). Catalysed by aspartate aminotransferase: BAbS19_I14120; histidinol-phosphate aminotransferase: BAbS19_I06160, BAbS19_I18660.

[Further reactions]
  Prephenate <=> 3-(4-Hydroxyphenyl)pyruvate. Prephenate + NAD+ <=> 3-(4-Hydroxyphenyl)pyruvate + CO2 + NADH + H+ (R01728, EC 1.3.1.12). Catalysed by cyclohexadieny/prephenate dehydrogenase: BAbS19_I18670.
  3-(4-Hydroxyphenyl)pyruvate <=> L-Tyrosine. L-Tyrosine + 2-Oxoglutarate <=> 3-(4-Hydroxyphenyl)pyruvate + L-Glutamate (R00734, EC 2.6.1.1, 2.6.1.9). Catalysed by aspartate aminotransferase: BAbS19_I14120; histidinol-phosphate aminotransferase: BAbS19_I06160, BAbS19_I18660.
  L-Arogenate => L-Tyrosine. L-Arogenate + NAD+ <=> L-Tyrosine + CO2 + NADH + H+ (R00732, EC 1.3.1.43). Catalysed by cyclohexadieny/prephenate dehydrogenase: BAbS19_I18670.
  L-Arogenate => L-Phenylalanine. L-Arogenate <=> L-Phenylalanine + H2O + CO2 (R00691, EC 4.2.1.51). Catalysed by prephenate dehydratase: BAbS19_I00330.
  Indoleglycerol phosphate <=> Indole. Indoleglycerol phosphate <=> Indole + D-Glyceraldehyde 3-phosphate (R02340, EC 4.2.1.20). Catalysed by tryptophan synthase alpha chain: BAbS19_I19730; tryptophan synthase beta chain: BAbS19_I19750.
  Indole => L-Tryptophan. L-Serine + Indole <=> L-Tryptophan + H2O (R00674, EC 4.2.1.20). Catalysed by tryptophan synthase alpha chain: BAbS19_I19730; tryptophan synthase beta chain: BAbS19_I19750.

[Modules complete in this genome]
  Shikimate pathway, phosphoenolpyruvate + erythrose-4P => chorismate (M00022)
  Tryptophan biosynthesis, chorismate => tryptophan (M00023)
